One subsystem of v4.1.2 (Halion1/dFBA-Y.lipo), a genome-scale metabolic model of Yarrowia lipolytica: 12 reactions.

1. Amino acid composition
   0.388 L-alanine + 0.229 L-arginine + 0.259 L-asparagine + 0.259 L-aspartate + 0.047 L-cysteine + 0.316 L-glutamate + 0.316 L-glutamine + 0.283 L-glycine + 0.148 L-histidine + 0.21 L-isoleucine + 0.421 L-leucine + 0.334 L-lysine + 0.148 L-methionine + 0.229 L-phenylalanine + 0.225 L-proline + 0.269 L-serine + 0.292 L-threonine + 0.047 L-tryptophan + 0.148 L-tyrosine + 0.292 L-valine -> protein  (cytoplasm)
   Note: Modeling reaction

2. Biomass production
   0.0757 AMP + 86.7881 ATP + 0.4068 chitin + 0.0578 CMP + 0.0383 dAMP + 0.0377 dCMP + 0.0377 dGMP + 0.0383 dTMP + 0.093 GMP + 0.0032 trehalose + 0.0623 UMP + 0.4415 (1-3)-beta-D-glucan + 0.1104 mannan + protein + lipids -> 86.7881 ADP + 86.7881 phosphate + biomass  (cytoplasm)
   Note: Modeling reaction

3. Non-growth associated maintenance (NGAM)
   ATP -> ADP + phosphate  (cytoplasm)
   Note: Modeling reaction

4. Acyl-CoAs pool
   0.003 lauroyl-CoA + 0.002 myristoyl-CoA + 0.19 palmitoyl-CoA + 0.042 stearoyl-CoA + 0.515 oleoyl-CoA + 0.199 linoleoyl-CoA <-> 0.951 acyl-CoA  (endoplasmic reticulum membrane)
   Note: Modeling reaction

5. Acyl-CoAs pool
   0.003 lauroyl-CoA + 0.002 myristoyl-CoA + 0.19 palmitoyl-CoA + 0.042 stearoyl-CoA + 0.515 oleoyl-CoA + 0.199 linoleoyl-CoA <-> 0.951 acyl-CoA  (lipid particle)
   Note: Modeling reaction

6. Acyl-CoAs pool
   0.515 oleoyl-CoA + 0.199 linoleoyl-CoA + 0.003 lauroyl-CoA + 0.002 myristoyl-CoA + 0.19 palmitoyl-CoA + 0.042 stearoyl-CoA <-> 0.951 acyl-CoA  (mitochondrial membrane)
   Note: Modeling reaction

7. Fatty acids pool
   0.003 laurate + 0.002 myristate + 0.19 palmitate + 0.042 stearate + 0.515 oleate + 0.199 linoleate <-> 0.951 fatty acid  (endoplasmic reticulum membrane)
   Note: Modeling reaction

8. Fatty acids pool
   0.515 oleate + 0.19 palmitate + 0.042 stearate + 0.003 laurate + 0.002 myristate + 0.199 linoleate <-> 0.951 fatty acid  (cell envelope)
   Note: Modeling reaction

9. Fatty acids pool
   0.003 laurate + 0.002 myristate + 0.19 palmitate + 0.042 stearate + 0.515 oleate + 0.199 linoleate <-> 0.951 fatty acid  (lipid particle)
   Note: Modeling reaction

10. Lipids pool
   21.176 ergosterol [cytoplasm] + 0.1 ergosteryl palmitoleate [lipid particle] + 0.305 ergosteryl oleate [lipid particle] + 1.967 phosphatidyl-L-serine [endoplasmic reticulum membrane] + 12.51 triglyceride [lipid particle] + 3.152 fatty acid [lipid particle] + 3.6 1-phosphatidyl-1D-myo-inositol [endoplasmic reticulum membrane] + 0.842 cardiolipin [mitochondrial membrane] + 3.399 phosphatidate [lipid particle] + 10.101 phosphatidylethanolamine [lipid particle] + 14.24 phosphatidylcholine [lipid particle] -> 1000 lipids [cytoplasm]
   Note: Modeling reaction

11. Fatty acids pool
   0.003 laurate + 0.002 myristate + 0.19 palmitate + 0.042 stearate + 0.515 oleate + 0.199 linoleate <-> 0.951 fatty acid  (mitochondrion)
   Note: Modeling reaction

12. Fatty acids pool
   0.19 palmitate + 0.042 stearate + 0.003 laurate + 0.002 myristate + 0.515 oleate + 0.199 linoleate <-> 0.951 fatty acid  (mitochondrial membrane)
   Note: Modeling reaction

Subsystem: Model specific